AGORA2 Campylobacter coli 132 6, a genome-scale metabolic model of Campylobacter coli 132 6: subsystems with one or two reactions

Benzoate degradation
- 2-Hydroxymuconate <=> 4-Oxalocrotonate in the cytosol. 4-oxalocrotonate tautomerase (EC 5.3.2.6), encoded by CCO5_RS03545.
- 2-Carboxy-2,5-dihydro-5-oxofuran-2-acetate + H+ => 5-Oxo-4,5-dihydrofuran-2-acetate + CO2 in the cytosol. 4-carboxymuconolactone decarboxylase (EC 4.1.1.44), encoded by trpC.

Toluene degradation
- (Hydroxymethylphenyl)succinyl-CoA + NAD+ <=> Benzoylsuccinyl-CoA + H+ + NADH in the cytosol. (3S)-3-Hydroxyacyl-CoA:NAD+ oxidoreductase, encoded by WP_002792712.1.
- 4-Methylmuconolactone <=> 3-Methylmuconolactone in the cytosol. 4-Carboxymethyl-4-methylbut-2-en-1,4-olide methylmutase, encoded by WP_002784218.1.

Carbon fixation pathways in prokaryotes
- 3-hydroxypropanoyl-CoA(4-) <=> H2O + acryloyl-CoA(4-) in the cytosol. 3-Hydroxypropionyl-CoA hydro-lyase, encoded by WP_002813893.1 or CCO5_RS01830.

Aminobenzoate degradation
- 4-hydroxybenzoate + H+ <=> CO2 + Phenol in the cytosol. 4 hydroxybenzoate carboxy lyase phenol forming, encoded by FOC43_RS02045.
- Benzamide + H2O => benzoate + Ammonium in the cytosol. Acylamide aminohydrolase (EC 3.5.1.4), encoded by CCO5_RS00785.

Steroid metabolism
- Acetyl-CoA + cortisol <=> CoA + Hydrocortisone acetate in the cytosol. Acetyl-CoA:cortisol O-acetyltransferase, encoded by cysE.
- 25(S)-trihydroxycoprostanoyl-CoA + NAD+ <=> 3a,7a-Dihydroxy-5b-24-oxocholestanoyl-CoA + H+ + NADH in the cytosol. 3alpha,7alpha,24-trihydroxy-5beta-cholestanoyl-CoA oxidoreductase (NAD), encoded by WP_002792712.1.

Butanoate metabolism
- crotonoyl-CoA(4-) + H+ + NADH <=> Butanoyl-CoA + NAD+ in the cytosol. acyl-CoA dehydrogenase (butanoyl-CoA) (EC 1.3.8.1), encoded by CCO5_RS04675.

Zeatin biosynthesis
- O-Acetyl-L-serine + trans-Zeatin <=> Acetate + H+ + Lupinate in the cytosol. O-Acetyl-L-serine acetate-lyase (adding N6-substituted adenine), encoded by WP_002781555.1.

Transport, extracellular
- Benzamide [extracellular space] <=> Benzamide [periplasm]. Benzamide diffusion extracellular to periplasm, no gene assigned.
- Orotate [extracellular space] <=> Orotate [periplasm]. Orotate diffusion extracellular to periplasm, no gene assigned.

C5-branched dibasic acid metabolism
- (3S)-Citryl-CoA <=> Acetyl-CoA + H+ + Oxaloacetate in the cytosol. (3S)-citryl-CoA oxaloacetate-lyase (acetyl-CoA-forming), encoded by mltG.

Nitrogen metabolism
- 6 Reduced ferredoxin + 4 H+ + 2 Nitrite => 6 Oxidized ferredoxin + 4 H2O + 2 Ammonium in the cytosol. Ferredoxin--nitrite reductase, irreversible, no gene assigned.

tRNA Charging
- L-Glutamyl-tRNA(Glu) + H+ + NADPH => L-Glutamate 1-semialdehyde + NADP+ + tRNA (Glu) in the cytosol. glutamyl-tRNA reductase (EC 1.2.1.70), encoded by WP_002814792.1 or CCO5_RS04990.
- ATP + L-glutamate + tRNA (Glu) => AMP + L-Glutamyl-tRNA(Glu) + Diphosphate in the cytosol. Glutamyl-tRNA synthetase (EC 6.1.1.17), encoded by CCO5_RS01970.

N-glycan metabolism
- dolichyl phosphate(2-) + GDP-alpha-D-mannose(2-) => Dolichyl phosphate D-mannose, human liver homolog + GDP in the cytosol. GDPmannose:Dolichyl-Phosphate O-Beta-D-Mannosyltransferase (EC 2.4.1.83), no gene assigned.

Taurine and hypotaurine metabolism
- L-cysteate(1-) + H+ => CO2 + Taurine in the cytosol. 3-Sulfoalanine Carboxy-Lyase (EC 4.1.1.15, 4.1.1.29), encoded by speA or CCO5_RS04085.
- L-arginine + Taurine <=> Ornithine + Taurocyamine in the cytosol. L-arginine:taurine amidinotransferase, encoded by WP_002814949.1 or CCO5_RS03635.

Limonene and pinene degradation
- cis-2-Methyl-5-isopropylhexa-2,5-dienal + H2O + NAD+ <=> cis-2-Methyl-5-isopropylhexa-2,5-dienoic acid + 2 H+ + NADH in the cytosol. cis-2-Methyl-5-isopropylhexa-2,5-dienal dehydrogenase, encoded by CCO5_RS01290 or WP_002783302.1.
- H2O + NAD+ + trans-2-Methyl-5-isopropylhexa-2,5-dienal <=> 2 H+ + NADH + trans-2-Methyl-5-isopropylhexa-2,5-dienoic acid in the cytosol. trans-2-Methyl-5-isopropylhexa-2,5-dienal dehydrogenase, encoded by CCO5_RS01290 or WP_002783302.1.

Naphthalene degradation
- 2-Methylnaphthalene + Fumarate => Naphthyl-2-methyl-succinic acid in the cytosol. Spore photoproduct lyase (EC 4.1.99.-), encoded by FOC43_RS01160.

Cyanoamino acid metabolism
- (Z)-Phenylacetaldehyde oxime <=> Benzyl cyanide + H2O in the cytosol. (Z)-phenylacetaldehyde-oxime hydro-lyase, encoded by WP_002814691.1.

Oxidative phosphorylation
- H2O + Diphosphate => H+ + 2 phosphate in the cytosol. Inorganic Diphosphatase (EC 3.6.1.1), encoded by ppa or CCO5_RS02400.

Carbon fixation in photosynthetic organisms
- H2O + Sedoheptulose 1,7-bisphosphate => phosphate + Sedoheptulose 7-phosphate in the cytosol. Sedoheptulose 1,7-bisphosphate 1-phosphohydrolase, encoded by CCO5_RS05160.

Starch and sucrose metabolism
- 2 Sucrose <=> 1F-beta-D-Fructosylsucrose + D-glucose in the cytosol. Sucrose:sucrose 1F-beta-D-fructosyltransferase, encoded by FOC43_RS00735 or CCO5_RS01720 or FOC43_RS06360.

Isoquinoline alkaloid biosynthesis
- S-Adenosyl-L-methionine + Phospholipid olefinic fatty acid <=> S-Adenosyl-L-homocysteine + H+ + Phospholipid methylene fatty acid in the cytosol. S-Adenosyl-L-methionine:unsaturated-phospholipid methyltransferase, encoded by CCO5_RS07055.

Selenoamino acid metabolism
- ATP + H2O + Selenide => AMP + phosphate + Selenophosphate in the cytosol. Selenophosphate Synthase (EC 2.7.9.3), encoded by CCO5_RS06115.

Nucleotide salvage pathway
- 5-Phospho-alpha-D-ribose 1-diphosphate + uracil => Diphosphate + UMP in the cytosol. uracil phosphoribosyltransferase (EC 2.4.2.9), encoded by (CCO5_RS01960 or WP_002815256.1) and unknown gene.

Bile acid synthesis
- NAD+ + 5beta-cholestane-3alpha,7alpha,26-triol <=> H+ + NADH + 3alpha,7alpha-dihydroxy-5beta-cholestan-26-al in the cytosol. Alcohol Dehydrogenase Bile Acid Biosynthesis, encoded by CCO5_RS03865 or WP_002794580.1.